One subsystem of Model Exported from COBRA Toolbox (hongzhonglu/yeast_GEM_multi_omics_analysis), a genome-scale metabolic model of Saccharomyces cerevisiae S288C: 74 reactions and 6 genes.

1. IPS phospholipase C
   H2O + mannosylinositol phosphorylceramide A (C24) => ceramide-1 (C24) + mannose-1D-myo-inositol 1-phosphate  (cytoplasm)
   Genes: ISC1 [YER019W]

2. ceramide-1 hydroxylase (24C)
   ceramide-1 (C24) + H+ + NADPH + oxygen => ceramide-2' (C24) + H2O + NADP(+)  (cytoplasm)
   Genes: SCS7 [YMR272C]

3. dihydroceramidase
   lignoceric acid + sphinganine <=> ceramide-1 (C24) + H2O  (cytoplasm)
   Genes: YDC1 [YPL087W]
   Note: model.S(611,297) curated (PR #222)

4. IPS phospholipase C
   H2O + mannosylinositol phosphorylceramide A (C26) => ceramide-1 (C26) + mannose-1D-myo-inositol 1-phosphate  (cytoplasm)
   Genes: ISC1 [YER019W]

5. ceramide-1 hydroxylase (26C)
   ceramide-1 (C26) + H+ + NADPH + oxygen => ceramide-2' (C26) + H2O + NADP(+)  (cytoplasm)
   Genes: SCS7 [YMR272C]

6. dihydroceramidase
   cerotic acid + sphinganine <=> ceramide-1 (C26) + H2O  (cytoplasm)
   Genes: YDC1 [YPL087W]
   Note: model.S(611,298) curated (PR #222)

7. IPS phospholipase C
   H2O + mannosylinositol phosphorylceramide B' (C24) => ceramide-2' (C24) + mannose-1D-myo-inositol 1-phosphate  (cytoplasm)
   Genes: ISC1 [YER019W]

8. IPS phospholipase C
   H2O + mannosylinositol phosphorylceramide B' (C26) => ceramide-2' (C26) + mannose-1D-myo-inositol 1-phosphate  (cytoplasm)
   Genes: ISC1 [YER019W]

9. IPS phospholipase C
   H2O + mannosylinositol phosphorylceramide B (C24) => ceramide-2 (C24) + mannose-1D-myo-inositol 1-phosphate  (cytoplasm)
   Genes: ISC1 [YER019W]

10. ceramide-3 synthase (24C)
   ceramide-2 (C24) + H+ + NADPH + oxygen => ceramide-3 (C24) + H2O + NADP(+)  (cytoplasm)
   Genes: SCS7 [YMR272C]

11. ceramide-4 synthase (24C)
   ceramide-3 (C24) + H+ + NADPH + oxygen => ceramide-4 (C24) + H2O + NADP(+)  (cytoplasm)
   Genes: SCS7 [YMR272C]

12. dihydroceramidase
   ceramide-2 (C24) + H2O => lignoceric acid + phytosphingosine  (cytoplasm)
   Genes: YDC1 [YPL087W]
   Note: model.S(611,299) curated (PR #222)

13. sphingolipid long chain base kinase (phytosphingosine)
   ATP + phytosphingosine => ADP + H+ + phytosphingosine 1-phosphate  (cytoplasm)
   Genes: LCB5 [YLR260W] or LCB4 [YOR171C]

14. IPS phospholipase C
   H2O + mannosylinositol phosphorylceramide B (C26) => ceramide-2 (C26) + mannose-1D-myo-inositol 1-phosphate  (cytoplasm)
   Genes: ISC1 [YER019W]

15. ceramide-3 synthase (26C)
   ceramide-2 (C26) + H+ + NADPH + oxygen => ceramide-3 (C26) + H2O + NADP(+)  (cytoplasm)
   Genes: SCS7 [YMR272C]

16. ceramide-4 synthase (26C)
   ceramide-3 (C26) + H+ + NADPH + oxygen => ceramide-4 (C26) + H2O + NADP(+)  (cytoplasm)
   Genes: SCS7 [YMR272C]

17. dihydroceramidase
   ceramide-2 (C26) + H2O => cerotic acid + phytosphingosine  (cytoplasm)
   Genes: YDC1 [YPL087W]
   Note: model.S(611,300) curated (PR #222)

18. IPS phospholipase C
   H2O + mannosylinositol phosphorylceramide C (C24) => ceramide-3 (C24) + mannose-1D-myo-inositol 1-phosphate  (cytoplasm)
   Genes: ISC1 [YER019W]

19. IPS phospholipase C
   H2O + mannosylinositol phosphorylceramide C (C26) => ceramide-3 (C26) + mannose-1D-myo-inositol 1-phosphate  (cytoplasm)
   Genes: ISC1 [YER019W]

20. IPS phospholipase C
   H2O + mannosylinositol phosphorylceramide D (C24) => ceramide-4 (C24) + mannose-1D-myo-inositol 1-phosphate  (cytoplasm)
   Genes: ISC1 [YER019W]

21. IPS phospholipase C
   H2O + mannosylinositol phosphorylceramide D (C26) => ceramide-4 (C26) + mannose-1D-myo-inositol 1-phosphate  (cytoplasm)
   Genes: ISC1 [YER019W]

22. IPS phospholipase C
   H2O + inositol phosphomannosylinositol phosphoceramide A (C24) => ceramide-1 (C24) + mannose-(1D-myo-inositol 1-phosphate)2  (cytoplasm)
   Genes: ISC1 [YER019W]

23. IPS phospholipase C
   H2O + inositol phosphomannosylinositol phosphoceramide A (C26) => ceramide-1 (C26) + mannose-(1D-myo-inositol 1-phosphate)2  (cytoplasm)
   Genes: ISC1 [YER019W]

24. IPS phospholipase C
   H2O + inositol phosphomannosylinositol phosphoceramide B' (C24) => ceramide-2' (C24) + mannose-(1D-myo-inositol 1-phosphate)2  (cytoplasm)
   Genes: ISC1 [YER019W]

25. IPS phospholipase C
   H2O + inositol phosphomannosylinositol phosphoceramide B' (C26) => ceramide-2' (C26) + mannose-(1D-myo-inositol 1-phosphate)2  (cytoplasm)
   Genes: ISC1 [YER019W]

26. IPS phospholipase C
   H2O + inositol phosphomannosylinositol phosphoceramide B (C24) => ceramide-2 (C24) + mannose-(1D-myo-inositol 1-phosphate)2  (cytoplasm)
   Genes: ISC1 [YER019W]

27. IPS phospholipase C
   H2O + inositol phosphomannosylinositol phosphoceramide B (C26) => ceramide-2 (C26) + mannose-(1D-myo-inositol 1-phosphate)2  (cytoplasm)
   Genes: ISC1 [YER019W]

28. IPS phospholipase C
   H2O + inositol phosphomannosylinositol phosphoceramide C (C24) => ceramide-3 (C24) + mannose-(1D-myo-inositol 1-phosphate)2  (cytoplasm)
   Genes: ISC1 [YER019W]

29. IPS phospholipase C
   H2O + inositol phosphomannosylinositol phosphoceramide C (C26) => ceramide-3 (C26) + mannose-(1D-myo-inositol 1-phosphate)2  (cytoplasm)
   Genes: ISC1 [YER019W]

30. IPS phospholipase C
   H2O + inositol phosphomannosylinositol phosphoceramide D (C24) => ceramide-4 (C24) + mannose-(1D-myo-inositol 1-phosphate)2  (cytoplasm)
   Genes: ISC1 [YER019W]

31. IPS phospholipase C
   H2O + inositol phosphomannosylinositol phosphoceramide D (C26) => ceramide-4 (C26) + mannose-(1D-myo-inositol 1-phosphate)2  (cytoplasm)
   Genes: ISC1 [YER019W]

32. IPS phospholipase C
   H2O + inositol-P-ceramide A (C24) => 1D-myo-inositol 3-phosphate + ceramide-1 (C24) + 2 H+  (cytoplasm)
   Genes: ISC1 [YER019W]
   Note: model.S(606,481) curated (PR #222)

33. IPS phospholipase C
   H2O + inositol-P-ceramide A (C26) => 1D-myo-inositol 3-phosphate + ceramide-1 (C26) + 2 H+  (cytoplasm)
   Genes: ISC1 [YER019W]
   Note: model.S(606,482) curated (PR #222)

34. IPS phospholipase C
   H2O + inositol-P-ceramide B' (C24) => 1D-myo-inositol 3-phosphate + ceramide-2' (C24) + 2 H+  (cytoplasm)
   Genes: ISC1 [YER019W]
   Note: model.S(606,483) curated (PR #222)

35. IPS phospholipase C
   H2O + inositol-P-ceramide B' (C26) => 1D-myo-inositol 3-phosphate + ceramide-2' (C26) + 2 H+  (cytoplasm)
   Genes: ISC1 [YER019W]
   Note: model.S(606,484) curated (PR #222)

36. IPS phospholipase C
   H2O + inositol-P-ceramide B (C24) => 1D-myo-inositol 3-phosphate + ceramide-2 (C24) + 2 H+  (cytoplasm)
   Genes: ISC1 [YER019W]
   Note: model.S(606,485) curated (PR #222)

37. IPS phospholipase C
   H2O + inositol-P-ceramide B (C26) => 1D-myo-inositol 3-phosphate + ceramide-2 (C26) + 2 H+  (cytoplasm)
   Genes: ISC1 [YER019W]
   Note: model.S(606,486) curated (PR #222)

38. IPS phospholipase C
   H2O + inositol-P-ceramide C (C24) => 1D-myo-inositol 3-phosphate + ceramide-3 (C24) + 2 H+  (cytoplasm)
   Genes: ISC1 [YER019W]
   Note: model.S(606,487) curated (PR #222)

39. IPS phospholipase C
   H2O + inositol-P-ceramide C (C26) => 1D-myo-inositol 3-phosphate + ceramide-3 (C26) + 2 H+  (cytoplasm)
   Genes: ISC1 [YER019W]
   Note: model.S(606,488) curated (PR #222)

40. IPS phospholipase C
   H2O + inositol-P-ceramide D (C24) => 1D-myo-inositol 3-phosphate + ceramide-4 (C24) + 2 H+  (cytoplasm)
   Genes: ISC1 [YER019W]
   Note: model.S(606,489) curated (PR #222)

41. IPS phospholipase C
   H2O + inositol-P-ceramide D (C26) => 1D-myo-inositol 3-phosphate + ceramide-4 (C26) + 2 H+  (cytoplasm)
   Genes: ISC1 [YER019W]
   Note: model.S(606,490) curated (PR #222)

42. IPS phospholipase C
   H2O + mannosylinositol phosphorylceramide A (C24) => ceramide-1 (C24) + mannose-1D-myo-inositol 1-phosphate  (cytoplasm)
   Genes: ISC1 [YER019W]

43. IPS phospholipase C
   H2O + mannosylinositol phosphorylceramide A (C26) => ceramide-1 (C26) + mannose-1D-myo-inositol 1-phosphate  (cytoplasm)
   Genes: ISC1 [YER019W]

44. IPS phospholipase C
   H2O + mannosylinositol phosphorylceramide B' (C24) => ceramide-2' (C24) + mannose-1D-myo-inositol 1-phosphate  (cytoplasm)
   Genes: ISC1 [YER019W]

45. IPS phospholipase C
   H2O + mannosylinositol phosphorylceramide B' (C26) => ceramide-2' (C26) + mannose-1D-myo-inositol 1-phosphate  (cytoplasm)
   Genes: ISC1 [YER019W]

46. IPS phospholipase C
   H2O + mannosylinositol phosphorylceramide B (C24) => ceramide-2 (C24) + mannose-1D-myo-inositol 1-phosphate  (cytoplasm)
   Genes: ISC1 [YER019W]

47. IPS phospholipase C
   H2O + mannosylinositol phosphorylceramide B (C26) => ceramide-2 (C26) + mannose-1D-myo-inositol 1-phosphate  (cytoplasm)
   Genes: ISC1 [YER019W]

48. IPS phospholipase C
   H2O + mannosylinositol phosphorylceramide C (C24) => ceramide-3 (C24) + mannose-1D-myo-inositol 1-phosphate  (cytoplasm)
   Genes: ISC1 [YER019W]

49. IPS phospholipase C
   H2O + mannosylinositol phosphorylceramide C (C26) => ceramide-3 (C26) + mannose-1D-myo-inositol 1-phosphate  (cytoplasm)
   Genes: ISC1 [YER019W]

50. IPS phospholipase C
   H2O + mannosylinositol phosphorylceramide D (C24) => ceramide-4 (C24) + mannose-1D-myo-inositol 1-phosphate  (cytoplasm)
   Genes: ISC1 [YER019W]

51. IPS phospholipase C
   H2O + mannosylinositol phosphorylceramide D (C26) => ceramide-4 (C26) + mannose-1D-myo-inositol 1-phosphate  (cytoplasm)
   Genes: ISC1 [YER019W]

52. IPS phospholipase C
   H2O + inositol phosphomannosylinositol phosphoceramide A (C24) => ceramide-1 (C24) + mannose-(1D-myo-inositol 1-phosphate)2  (cytoplasm)
   Genes: ISC1 [YER019W]

53. IPS phospholipase C
   H2O + inositol phosphomannosylinositol phosphoceramide A (C26) => ceramide-1 (C26) + mannose-(1D-myo-inositol 1-phosphate)2  (cytoplasm)
   Genes: ISC1 [YER019W]

54. IPS phospholipase C
   H2O + inositol phosphomannosylinositol phosphoceramide B' (C24) => ceramide-2' (C24) + mannose-(1D-myo-inositol 1-phosphate)2  (cytoplasm)
   Genes: ISC1 [YER019W]

55. IPS phospholipase C
   H2O + inositol phosphomannosylinositol phosphoceramide B' (C26) => ceramide-2' (C26) + mannose-(1D-myo-inositol 1-phosphate)2  (cytoplasm)
   Genes: ISC1 [YER019W]

56. IPS phospholipase C
   H2O + inositol phosphomannosylinositol phosphoceramide B (C24) => ceramide-2 (C24) + mannose-(1D-myo-inositol 1-phosphate)2  (cytoplasm)
   Genes: ISC1 [YER019W]

57. IPS phospholipase C
   H2O + inositol phosphomannosylinositol phosphoceramide B (C26) => ceramide-2 (C26) + mannose-(1D-myo-inositol 1-phosphate)2  (cytoplasm)
   Genes: ISC1 [YER019W]

58. IPS phospholipase C
   H2O + inositol phosphomannosylinositol phosphoceramide C (C24) => ceramide-3 (C24) + mannose-(1D-myo-inositol 1-phosphate)2  (cytoplasm)
   Genes: ISC1 [YER019W]

59. IPS phospholipase C
   H2O + inositol phosphomannosylinositol phosphoceramide C (C26) => ceramide-3 (C26) + mannose-(1D-myo-inositol 1-phosphate)2  (cytoplasm)
   Genes: ISC1 [YER019W]

60. IPS phospholipase C
   H2O + inositol phosphomannosylinositol phosphoceramide D (C24) => ceramide-4 (C24) + mannose-(1D-myo-inositol 1-phosphate)2  (cytoplasm)
   Genes: ISC1 [YER019W]

61. IPS phospholipase C
   H2O + inositol phosphomannosylinositol phosphoceramide D (C26) => ceramide-4 (C26) + mannose-(1D-myo-inositol 1-phosphate)2  (cytoplasm)
   Genes: ISC1 [YER019W]

62. IPS phospholipase C
   H2O + inositol-P-ceramide A (C24) => 1D-myo-inositol 1-phosphate + ceramide-1 (C24) + 2 H+  (cytoplasm)
   Genes: ISC1 [YER019W]
   Note: model.S(602,511) curated (PR #222)

63. IPS phospholipase C
   H2O + inositol-P-ceramide A (C26) => 1D-myo-inositol 1-phosphate + ceramide-1 (C26) + 2 H+  (cytoplasm)
   Genes: ISC1 [YER019W]
   Note: model.S(602,512) curated (PR #222)

64. IPS phospholipase C
   H2O + inositol-P-ceramide B' (C24) => 1D-myo-inositol 1-phosphate + ceramide-2' (C24) + 2 H+  (cytoplasm)
   Genes: ISC1 [YER019W]
   Note: model.S(602,513) curated (PR #222)

65. IPS phospholipase C
   H2O + inositol-P-ceramide B' (C26) => 1D-myo-inositol 1-phosphate + ceramide-2' (C26) + 2 H+  (cytoplasm)
   Genes: ISC1 [YER019W]
   Note: model.S(602,514) curated (PR #222)

66. IPS phospholipase C
   H2O + inositol-P-ceramide B (C24) => 1D-myo-inositol 1-phosphate + ceramide-2 (C24) + 2 H+  (cytoplasm)
   Genes: ISC1 [YER019W]
   Note: model.S(602,515) curated (PR #222)

67. IPS phospholipase C
   H2O + inositol-P-ceramide B (C26) => 1D-myo-inositol 1-phosphate + ceramide-2 (C26) + 2 H+  (cytoplasm)
   Genes: ISC1 [YER019W]
   Note: model.S(602,516) curated (PR #222)

68. IPS phospholipase C
   H2O + inositol-P-ceramide C (C24) => 1D-myo-inositol 1-phosphate + ceramide-3 (C24) + 2 H+  (cytoplasm)
   Genes: ISC1 [YER019W]
   Note: model.S(602,517) curated (PR #222)

69. IPS phospholipase C
   H2O + inositol-P-ceramide C (C26) => 1D-myo-inositol 1-phosphate + ceramide-3 (C26) + 2 H+  (cytoplasm)
   Genes: ISC1 [YER019W]
   Note: model.S(602,518) curated (PR #222)

70. IPS phospholipase C
   H2O + inositol-P-ceramide D (C24) => 1D-myo-inositol 1-phosphate + ceramide-4 (C24) + 2 H+  (cytoplasm)
   Genes: ISC1 [YER019W]
   Note: model.S(602,519) curated (PR #222)

71. IPS phospholipase C
   H2O + inositol-P-ceramide D (C26) => 1D-myo-inositol 1-phosphate + ceramide-4 (C26) + 2 H+  (cytoplasm)
   Genes: ISC1 [YER019W]
   Note: model.S(602,520) curated (PR #222)

72. sphingolipid long chain base kinase (sphinganine)
   ATP + sphinganine => ADP + H+ + sphinganine 1-phosphate  (cytoplasm)
   Genes: LCB5 [YLR260W] or LCB4 [YOR171C]

73. 2-Propyn-1-al:NAD+ oxidoreductase
   H2O + NAD + 2-Propynal <=> 2 H+ + NADH + Propynoate  (cytoplasm)
   Genes: HFD1 [YMR110C]
   Note: added after new annotation (PR #142)

74. 3alpha,7alpha-Dihydroxy-5beta-cholestan-26-al:NAD+ oxidoreductase
   H2O + NAD + 3alpha,7alpha-Dihydroxy-5beta-cholestan-26-al <=> 2 H+ + NADH + 3alpha,7alpha-Dihydroxy-5beta-cholestanate  (cytoplasm)
   Genes: HFD1 [YMR110C]
   Note: added after new annotation (PR #142)

Genes: SCS7, YDC1, ISC1, LCB5, LCB4, HFD1

Subsystem: Sphingolipid metabolism